Xenobiotics metabolism in Lactobacillus crispatus MV 1A US
Subsystem of AGORA2 Lactobacillus crispatus MV 1A US, a genome-scale metabolic model of Lactobacillus crispatus MV 1A US, version 2.01. It holds 23 reactions and 18 genes.
Reactions are grouped by the subsystem they have in other AGORA2 strains.

- 2-Aryl-2-methylmalonate + proton ⇌ 2-Arylpropionate + Carbon dioxide in the cytoplasm. 2-Aryl-2-methylmalonate carboxy-lyase, encoded by HMPREF0507_RS08505 or WP_005721576.1.
- Aldophosphamide + proton + Nicotinamide adenine dinucleotide - reduced ⇌ Alcophosphamide + Nicotinamide adenine dinucleotide in the cytoplasm. alcophosphamide:NAD+ oxidoreductase, encoded by HMPREF0507_RS00715 or HMPREF0507_RS00815.
- Water + Nicotinamide adenine dinucleotide + o-Formylbenzoic acid ⇌ 2 proton + Nicotinamide adenine dinucleotide - reduced + Phthalate in the cytoplasm. 2-carboxybenzaldehyde dehydrogenase, encoded by WP_005718906.1 or HMPREF0507_RS00450.
- cis-3-Chloro-2-propene-1-ol + Nicotinamide adenine dinucleotide ⇌ cis-3-Chloroallyl aldehyde + proton + Nicotinamide adenine dinucleotide - reduced in the cytoplasm. cis-3-Chloro-2-propene-1-ol:NAD+ oxidoreductase, encoded by HMPREF0507_RS00715 or HMPREF0507_RS00815.
- Cyclopropylmelamine + Water + proton ⇌ N-Cyclopropylammeline + Ammonium in the cytoplasm. Cyromazine hydrolase, encoded by HMPREF0507_RS09545.
- N-Cyclopropylammeline + Water + proton ⇌ N-Cyclopropylammelide + Ammonium in the cytoplasm. N-Cyclopropylammeline Hydrolase, encoded by HMPREF0507_RS09545.
- N-Cyclopropylammelide + Water + proton ⇌ Cyanuric acid + Cyclopropylamine in the cytoplasm. N-Cyclopropylammelide Hydrolase, encoded by HMPREF0507_RS09545.
- Dichloromethane + Water ⇌ 2 Hydrochloric Acid + formaldehyde in the cytoplasm. Dichloromethane chloride-lyase (chloride-hydrolysing), encoded by WP_005721521.1 or HMPREF0507_RS01865.
- formaldehyde + Mycothiol + Nicotinamide adenine dinucleotide ⇌ proton + Nicotinamide adenine dinucleotide - reduced + S-Formylmycothiol in the cytoplasm. formaldehyde:NAD+ oxidoreductase (mycothiol-formylating), encoded by WP_005718906.1 or HMPREF0507_RS00450.
- 5-Deoxy-5-fluorocytidine + Water + proton ⇌ 5-Deoxy-5-fluorouridine + Ammonium in the cytoplasm. 5-deoxy-5-fluorocytidine aminohydrolase, encoded by HMPREF0507_RS05510.
- Water + 2-(2-Hydroxyphenyl)benzenesulfinate ⇌ 2-Hydroxybiphenyl + proton + Sulfite in the cytoplasm. 2-hydroxybiphenyl-2-sulfinate sulfohydrolase, encoded by HMPREF0507_RS02720.
- Chloral Hydrate + proton + Nicotinamide adenine dinucleotide - reduced → Trichloroethanol + Water + Nicotinamide adenine dinucleotide in the cytoplasm. Trichloroethanol:NAD+ Oxidoreductase (EC 1.1.1.1), encoded by HMPREF0507_RS00815 or HMPREF0507_RS00715. KEGG R07105.
- 2-Hydroxy-4-hydroxymethyl-benzaldehyde + Water + Nicotinamide adenine dinucleotide ⇌ 4-Hydroxymethylsalicylate + 2 proton + Nicotinamide adenine dinucleotide - reduced in the cytoplasm. 4-Hydroxymethylsalicylaldehyde: NAD+ Oxidoreductase, encoded by WP_005718906.1 or HMPREF0507_RS00450.
- 1-Hydroxy-2-naphthaldehyde + Water + Nicotinamide adenine dinucleotide ⇌ 1-Hydroxy-2-naphthoate + 2 proton + Nicotinamide adenine dinucleotide - reduced in the cytoplasm. 1-Hydroxy-2-naphthaldehyde: NAD+ Oxidoreductase, encoded by WP_005718906.1 or HMPREF0507_RS00450.
- 4-Hydroxy-5-phenyltetrahydro-1,3-oxazin-2-one + Nicotinamide adenine dinucleotide ⇌ 5-Phenyl-1,3-oxazinane-2,4-dione + proton + Nicotinamide adenine dinucleotide - reduced in the cytoplasm. 4-hydroxy-5-phenyltetrahydro-1,3-oxazin-2-one:NAD+ oxidoreductase, encoded by HMPREF0507_RS00815 or HMPREF0507_RS00715.
- ATP + Deoxy-5-methylcytidylate ⇌ 5-Methyldeoxycytidine diphosphate + ADP in the cytoplasm. ATP:5-methyldeoxycytidine-5-phosphate phosphotransferase, encoded by pyrH [WP_005719286.1].
- Water + 2-Hydroxy-3-methylbenzaldehyde + Nicotinamide adenine dinucleotide ⇌ 3-Methylsalicylate + 2 proton + Nicotinamide adenine dinucleotide - reduced in the cytoplasm. 3-Methylsalicylaldehyde: NAD+ Oxidoreductase, encoded by WP_005718906.1 or HMPREF0507_RS00450.
- 1-Naphthaldehyde + Water + Nicotinamide adenine dinucleotide ⇌ alpha-Naphthoic acid + 2 proton + Nicotinamide adenine dinucleotide - reduced in the cytoplasm. 1-Naphthaldehyde: NAD+ Oxidoreductase, encoded by WP_005718906.1 or HMPREF0507_RS00450.
- 2-Naphthaldehyde + Water + Nicotinamide adenine dinucleotide ⇌ beta-Naphthoic acid + 2 proton + Nicotinamide adenine dinucleotide - reduced in the cytoplasm. 2-Naphthaldehyde: NAD+ Oxidoreductase, encoded by HMPREF0507_RS00450 or WP_005718906.1.
- 2-Phenyl-1,3-propanediol monocarbamate + Nicotinamide adenine dinucleotide ⇌ 3-Carbamoyl-2-phenylpropionaldehyde + proton + Nicotinamide adenine dinucleotide - reduced in the cytoplasm. 2-phenyl-1,3-propanediol monocarbamate:NAD+ oxidoreductase, encoded by HMPREF0507_RS00815 or HMPREF0507_RS00715.
- ATP + Streptomycin ⇌ ADP + Streptomycin 6-phosphate in the cytoplasm. ATP:streptomycin 6-phosphotransferase, encoded by E6A57_RS09810 [WP_005719940.1] or E6A57_RS09805 [WP_005721875.1] or HMPREF0507_RS03200 or HMPREF0507_RS03195.
- Nicotinamide adenine dinucleotide + trans-3-Chloro-2-propene-1-ol ⇌ proton + Nicotinamide adenine dinucleotide - reduced + trans-3-Chloroallyl aldehyde in the cytoplasm. trans-3-Chloro-2-propene-1-ol:NAD+ oxidoreductase, encoded by HMPREF0507_RS00715 or HMPREF0507_RS00815.
- ATP + Viomycin ⇌ ADP + proton + O-Phosphoviomycin in the cytoplasm. ATP:viomycin O-phosphotransferase, encoded by WP_005720938.1 or WP_005720293.1.

Genes: HMPREF0507_RS08505, WP_005721576.1, HMPREF0507_RS00715, HMPREF0507_RS00815, WP_005718906.1, HMPREF0507_RS00450, HMPREF0507_RS09545, WP_005721521.1, HMPREF0507_RS01865, HMPREF0507_RS05510, HMPREF0507_RS02720, pyrH, E6A57_RS09810, E6A57_RS09805, HMPREF0507_RS03200, HMPREF0507_RS03195, WP_005720938.1, WP_005720293.1